One subsystem of bsubtilis-GEM (hollowjellyfish0405/GEM-Analysis-gapseq-AlphaGEM-Zebrafish), a genome-scale metabolic model of an organism or community that the file does not name: 22 reactions and 31 genes.
The model file names no subsystems; reactions are grouped by the subsystem or pathway that their identifiers have in BiGG, VMH, KEGG or MetaCyc, so a group may be only a fragment of its pathway.

- D-Glycerate 2-phosphate <-> H2O + Phosphoenolpyruvate in the cytoplasm. enolase (EC 4.2.1.11), encoded by P37869.
- H+ + ADP + Phosphoenolpyruvate -> Pyruvate + ATP in the cytoplasm. pyruvate kinase (EC 2.7.1.40), encoded by P80885.
- D-Glycerate 2-phosphate <-> 3-Phospho-D-glycerate in the cytoplasm. phosphoglycerate mutase, encoded by O07617 or P39773.
- ATP + 3-Phospho-D-glycerate <-> ADP + 3-Phospho-D-glyceroyl phosphate in the cytoplasm. phosphoglycerate kinase (EC 2.7.2.3), encoded by P40924.
- Phosphate + NAD+ + Glyceraldehyde 3-phosphate <-> H+ + 3-Phospho-D-glyceroyl phosphate + NADH in the cytoplasm. glyceraldehyde-3-phosphate dehydrogenase (EC 1.2.1.12, 1.2.1.59), encoded by P09124.
- H2O + D-Glucose 1-phosphate -> D-Glucose + Phosphate in the peroxisome. Glucose-1-phosphatase (EC 3.1.3.10), encoded by P19406 or P19405.
- Acetaldehyde + H2O + NAD+ -> 2 H+ + Acetate + NADH in the cytoplasm. acetaldehyde:NAD+ oxidoreductase (EC 1.2.1.3), encoded by P39616 or P46329.
- H2O + D-Fructose 1,6-bisphosphate -> Phosphate + D-Fructose 6-phosphate in the cytoplasm. fructose-bisphosphatase (EC 3.1.3.11), encoded by Q45499 or P94592 or P54947 or Q03224.
- D-Glucose 6-phosphate <-> D-Fructose 6-phosphate in the cytoplasm. glucose-6-phosphate isomerase (EC 5.3.1.9), encoded by P80860.
- D-Fructose 6-phosphate <-> Dihydroxyacetone + Glyceraldehyde 3-phosphate in the cytoplasm. fructose 6-phosphate aldolase (EC 4.1.2), encoded by P19669.
- D-Fructose 1,6-bisphosphate <-> Dihydroxyacetone phosphate + Glyceraldehyde 3-phosphate in the cytoplasm. fructose-bisphosphate aldolase (EC 4.1.2.13), encoded by P03964 or P13243.
- Dihydroxyacetone phosphate <-> Glyceraldehyde 3-phosphate in the cytoplasm. triose-phosphate isomerase (EC 5.3.1.1), encoded by P27876.
- ATP + D-Fructose 6-phosphate -> H+ + D-Fructose 1,6-bisphosphate + ADP in the cytoplasm. phosphofructokinase (EC 2.7.1.11), encoded by O34529 or O31714.
- H+ + ATP + D-Glucose 1-phosphate -> Diphosphate + ADPglucose in the cytoplasm. glucose-1-phosphate adenylyltransferase (EC 2.7.7.27), encoded by P39122.
- ADPglucose -> H+ + ADP + Glycogen in the cytoplasm. glycogen synthase (ADPGlc) (EC 2.4.1.21), encoded by P39125.
- Phosphate + Glycogen -> D-Glucose 1-phosphate in the cytoplasm. glycogen phosphorylase, encoded by P39123.
- H2O + D-Glucose 1-phosphate -> D-Glucose + Phosphate in the cytoplasm. Glucose-1-phosphatase (EC 3.1.3.10), encoded by P54947 or Q9JMQ2 or P94592 or P94512.
- ATP + D-Glucose -> H+ + ADP + D-Glucose 6-phosphate in the cytoplasm. hexokinase (D-glucose:ATP) (EC 2.7.1.1, 2.7.1.2), encoded by P54495.
- H2O + D-Glucose 6-phosphate -> D-Glucose + Phosphate in the cytoplasm. glucose-6-phosphate phosphatase (EC 3.1.3.58, 3.1.3.9), encoded by Q9JMQ2 or P42962 or P94592 or P54947 or P96741.
- Glycogen -> branching glycogen in the cytoplasm. 1,4-alpha-glucan branching enzyme (glycogen -> bglycogen) (EC 2.4.1.18), encoded by P39118.
- branching glycogen + Phosphate -> D-Glucose 1-phosphate in the cytoplasm. glycogen phosphorylase (EC 2.4.1.1), encoded by P39123.
- branching glycogen -> Glycogen in the cytoplasm. glycogen debranching enzyme (bglycogen -> glycogen) (EC 2.4.1.18), encoded by C0SPA0.

Subsystem: Glycolysis / Gluconeogenesis